Pathway: Homologous recombination - Francisella sp. LA112445
KEGG pathway frl03440
Organism: Francisella sp. LA112445 (Prokaryotes > Bacteria > other Gammaproteobacteria > Francisella)
The steps and any description are KEGG's general ones. This genome's genes are matched to them by orthology.
Class: Genetic Information Processing > Replication and repair

[Genes]
recJ (FIP56_03170): single-stranded-DNA-specific exonuclease RecJ [K07462; EC 3.1.-.-]
ssb (FIP56_00570): single-stranded DNA-binding protein [K03111]
recF (FIP56_06505): DNA replication/repair protein RecF [K03629]
recO (FIP56_03945): DNA repair protein RecO [K03584]
recR (FIP56_06935): recombination protein RecR [K06187]
recA (FIP56_00560): recombinase RecA [K03553]
polA (FIP56_09150): DNA polymerase I [K02335; EC 2.7.7.7]
ruvA (FIP56_04470): Holliday junction branch migration protein RuvA [K03550]
ruvB (FIP56_05795): Holliday junction branch migration DNA helicase RuvB [K03551; EC 5.6.2.4]
ruvC (FIP56_04460): crossover junction endodeoxyribonuclease RuvC [K01159; EC 3.1.21.10]
FIP56_01755: ATP-dependent DNA helicase RecG [K03655; EC 5.6.2.4]
FIP56_07570: exodeoxyribonuclease V subunit beta [K03582; EC 3.1.11.5]
recC (FIP56_07640): exodeoxyribonuclease V subunit gamma [K03583; EC 3.1.11.5]
recD (FIP56_07565): exodeoxyribonuclease V subunit alpha [K03581; EC 3.1.11.5]
dnaE (FIP56_08325): DNA polymerase III subunit alpha [K02337; EC 2.7.7.7]
FIP56_00010: DNA polymerase III subunit beta [K02338; EC 2.7.7.7]
dnaX (FIP56_00780): DNA polymerase III subunit gamma/tau [K02343; EC 2.7.7.7]
holA (FIP56_00830): DNA polymerase III subunit delta [K02340; EC 2.7.7.7]
FIP56_07975: DNA polymerase III subunit delta' [K02341; EC 2.7.7.7]
dnaQ (FIP56_05135): DNA polymerase III subunit epsilon [K02342; EC 2.7.7.7]
FIP56_01030: DNA polymerase III subunit chi [K02339; EC 2.7.7.7]
priA (FIP56_00905): primosomal protein N' [K04066; EC 5.6.2.4]
